Cardiolipin Biosynthesis CL(10:0/16:0/21:0/a-21:0) (SMP0178233)

Organism: Homo sapiens
Category: Metabolite Pathway / Metabolic

Summary:
Cardiolipin (CL) is an important component of the inner mitochondrial membrane where it constitutes about 20% of the total lipid composition. It is essential for the optimal function of numerous enzymes that are involved in mitochondrial energy metabolism (Wikipedia). Cardiolipin biosynthesis occurs mainly in the mitochondria, but there also exists an alternative synthesis route for CDP-diacylglycerol that takes place in the endoplasmic reticulum. This second route may supplement this pathway. All membrane-localized enzymes are coloured dark green in the image. First, dihydroxyacetone phosphate (or glycerone phosphate) from glycolysis is used by the cytosolic enzyme glycerol-3-phosphate dehydrogenase [NAD(+)] to synthesize sn-glycerol 3-phosphate. Second, the mitochondrial outer membrane enzyme glycerol-3-phosphate acyltransferase esterifies an acyl-group to the sn-1 position of sn-glycerol 3-phosphate to form 1-acyl-sn-glycerol 3-phosphate (lysophosphatidic acid or LPA). Third, the enzyme 1-acyl-sn-glycerol-3-phosphate acyltransferase converts LPA into phosphatidic acid (PA or 1,2-diacyl-sn-glycerol 3-phosphate) by esterifying an acyl-group to the sn-2 position of the glycerol backbone. PA is then transferred to the inner mitochondrial membrane to continue cardiolipin synthesis. Fourth, magnesium-dependent phosphatidate cytidylyltransferase catalyzes the conversion of PA into CDP-diacylglycerol. Fifth, CDP-diacylglycerol--glycerol-3-phosphate 3-phosphatidyltransferase synthesizes phosphatidylglycerophosphate (PGP). Sixth, phosphatidylglycerophosphatase and protein-tyrosine phosphatase dephosphorylates PGP to form phosphatidylglycerol (PG). Last, cardiolipin synthase catalyzes the synthesis of cardiolipin by transferring a phosphatidyl group from a second CDP-diacylglycerol to PG. It requires a divalent metal cation cofactor.

References:
PMID 16678169, PMID 21173190, PMID 22409430, PMID 18238778, PMID 24549054, PMID 7772607, PMID 14702039, PMID 17974005